PHAs Metabolism in Clostridium chauvoei JF4335
Subsystem of EMBL GEMs Clostridium chauvoei JF4335, a genome-scale metabolic model of Clostridium chauvoei JF4335. It holds 4 reactions.
The model file names no subsystems; reactions are grouped by the subsystem or pathway that their identifiers have in BiGG, VMH, KEGG or MetaCyc, so a group may be only a fragment of its pathway.

1. 3 Hydroxyacyl ACPCoA Transacylase
   (R)-3-Hydroxydecanoyl-[acyl-carrier protein] + Coenzyme A <=> Acyl carrier protein + (R)-Hydroxydecanoyl-CoA  (cytosol)

2. 3 Hydroxyacyl ACPCoA Transacylase
   (R)-3-Hydroxyhexanoyl-[acyl-carrier protein] + Coenzyme A <=> Acyl carrier protein + (R)-Hydroxyhexanoyl-CoA  (cytosol)

3. 3R  3 Hydroxyacyl CoANADP oxidoreductase, EC 1.1.1.36
   3-Oxohexanoyl-CoA + H+ + Nicotinamide adenine dinucleotide phosphate - reduced <=> Nicotinamide adenine dinucleotide phosphate + (R)-Hydroxyhexanoyl-CoA  (cytosol)

4. 3R  3 Hydroxyacyl CoANADP oxidoreductase, EC 1.1.1.36
   3-Oxodecanoyl-CoA + H+ + Nicotinamide adenine dinucleotide phosphate - reduced <=> Nicotinamide adenine dinucleotide phosphate + (R)-Hydroxydecanoyl-CoA  (cytosol)